# Cardiolipin Biosynthesis CL(i-16:0/i-16:0/17:0/24:0) (PW546037)

Organism: Mus musculus
Category: Metabolic
Propagated by homology from PW466527

## Description
Cardiolipin (CL) is an important component of the inner mitochondrial membrane where it constitutes about 20% of the total lipid composition. It is essential for the optimal function of numerous enzymes that are involved in mitochondrial energy metabolism (Wikipedia). Cardiolipin biosynthesis occurs mainly in the mitochondria, but there also exists an alternative synthesis route for CDP-diacylglycerol that takes place in the endoplasmic reticulum. This second route may supplement this pathway. All membrane-localized enzymes are coloured dark green in the image. First, dihydroxyacetone phosphate (or glycerone phosphate) from glycolysis is used by the cytosolic enzyme glycerol-3-phosphate dehydrogenase [NAD(+)] to synthesize sn-glycerol 3-phosphate. Second, the mitochondrial outer membrane enzyme glycerol-3-phosphate acyltransferase esterifies an acyl-group to the sn-1 position of sn-glycerol 3-phosphate to form 1-acyl-sn-glycerol 3-phosphate (lysophosphatidic acid or LPA). Third, the enzyme 1-acyl-sn-glycerol-3-phosphate acyltransferase converts LPA into phosphatidic acid (PA or 1,2-diacyl-sn-glycerol 3-phosphate) by esterifying an acyl-group to the sn-2 position of the glycerol backbone. PA is then transferred to the inner mitochondrial membrane to continue cardiolipin synthesis. Fourth, magnesium-dependent phosphatidate cytidylyltransferase catalyzes the conversion of PA into CDP-diacylglycerol. Fifth, CDP-diacylglycerol--glycerol-3-phosphate 3-phosphatidyltransferase synthesizes phosphatidylglycerophosphate (PGP). Sixth, phosphatidylglycerophosphatase and protein-tyrosine phosphatase dephosphorylates PGP to form phosphatidylglycerol (PG). Last, cardiolipin synthase catalyzes the synthesis of cardiolipin by transferring a phosphatidyl group from a second CDP-diacylglycerol to PG. It requires a divalent metal cation cofactor.

## Proteins
Glycerol-3-phosphate dehydrogenase [NAD(+)], cytoplasmic (Gpd1, P13707); Glycerol-3-phosphate dehydrogenase [NAD(+)], cytoplasmic (Gpd1, Q5DTS5); 1-Acyl-sn-glycerol-3-phosphate acyltransferase epsilon (Agpat5, Q9D1E8); 1-acyl-sn-glycerol-3-phosphate acyltransferase epsilon (Agpat5, Q8CGN6); Phosphatidate cytidylyltransferase 2 (Cds2, Q99L43); Phosphatidate cytidylyltransferase 2 (Cds2, Q6NSU1); CDP-diacylglycerol--glycerol-3-phosphate 3-phosphatidyltransferase, mitochondrial (Pgs1, Q8BHF7); CDP-diacylglycerol--glycerol-3-phosphate 3-phosphatidyltransferase, mitochondrial (Pgs1, Q8R4R7); Phosphatidylglycerophosphatase and protein-tyrosine phosphatase 1 (Ptpmt1, Q66GT5); Phosphatidylglycerophosphatase and protein-tyrosine phosphatase 1 (Ptpmt1, Q9D622); Glycerol-3-phosphate acyltransferase; Cardiolipin synthase

## Genes in the diagram
Gpam, Crls1

## Metabolites
CDP-DG(i-16:0/i-16:0); Coenzyme A; Cytidine monophosphate; Cytidine triphosphate; Dihydroxyacetone phosphate; Glycerol 3-phosphate; Hydrogen Ion; Isohexadecanoyl-CoA; NAD; NADH; PG(16:0/16:0); Phosphate; Pyrophosphate; Water

## Reactions among these elements
1. Dihydroxyacetone phosphate + NADH => Glycerol 3-phosphate + NAD; catalyst: Glycerol-3-phosphate dehydrogenase [NAD(+)], cytoplasmic (Gpd1)